Vitamin B6 metabolism in Nitrosomonas eutropha C91
Subsystem of KBase model GCF_000014765.1, a genome-scale metabolic model of Nitrosomonas eutropha C91. It holds 6 reactions and 6 genes.
The model file names no subsystems; reactions are grouped by the subsystem or pathway that their identifiers have in BiGG, VMH, KEGG or MetaCyc, so a group may be only a fragment of its pathway.

1. pyridoxine 5'-phosphate synthase, EC 2.6.99.2
   1-deoxy-D-xylulose5-phosphate + 3-Amino-2-oxopropyl phosphate → 2 H2O + Phosphate + H+ + Pyridoxine phosphate  (cytosol)
   Genes: NEUT_RS08995
   KEGG R05838

2. D-erythrose 4-phosphate:NAD+ oxidoreductase, EC 1.2.1.72
   H2O + NAD + D-Erythrose4-phosphate → NADH + 2 H+ + 4-Phosphoerythronate  (cytosol)
   Genes: NEUT_RS01710 and NEUT_RS08000
   KEGG R01825

3. NAD-dependent threonine 4-phosphate dehydrogenase, EC 1.1.1.262
   NAD + 4-(Phosphonooxy)-threonine ⇌ NADH + H+ + 2-Amino-3-oxo-4-phosphonooxybutyrate  (cytosol)
   Genes: NEUT_RS06185
   KEGG R05681

4. O-Phospho-4-hydroxy-L-threonine phospho-lyase (adding water), EC 4.2.3.1
   H2O + 4-(Phosphonooxy)-threonine → Phosphate + 4-Hydroxy-L-threonine  (cytosol)
   Genes: NEUT_RS04380
   KEGG R05086

5. O-Phospho-4-hydroxy-L-threonine:2-oxoglutarate aminotransferase, EC 2.6.1.52
   2-Oxoglutarate + 4-(Phosphonooxy)-threonine ⇌ L-Glutamate + 2-Oxo-3-hydroxy-4-phosphobutanoate  (cytosol)
   Genes: NEUT_RS07960
   KEGG R05085

6. Pyridoxal 5-phosphate synthase
   L-Glutamine + Glyceraldehyde3-phosphate + D-Ribulose5-phosphate → 3 H2O + Phosphate + Pyridoxal phosphate + L-Glutamate + H+  (cytosol)

Genes: NEUT_RS08995, NEUT_RS01710, NEUT_RS08000, NEUT_RS06185, NEUT_RS04380, NEUT_RS07960